Pathway: Degradation of aromatic compounds - Tenuifilum thalassicum
KEGG pathway ttz01220
Organism: Tenuifilum thalassicum (Prokaryotes > Bacteria > Bacteroidota > Tenuifilum)
Derived from the reference map by orthology, which does not show that the pathway is active here.
Class: Pathway map

Reactions
- 2-Carboxy-2,5-dihydro-5-oxofuran-2-acetate => 2-Oxo-2,3-dihydrofuran-5-acetate. 2-Carboxy-2,5-dihydro-5-oxofuran-2-acetate <=> 2-Oxo-2,3-dihydrofuran-5-acetate + CO2 (R03470, EC 4.1.1.44). Catalysed by 4-carboxymuconolactone decarboxylase: FHG85_07555.
- Phenol => 4-Hydroxybenzoate. 4-Hydroxybenzoate <=> Phenol + CO2 (R01238, EC 4.1.1.61). Catalysed by flavin prenyltransferase: FHG85_01005.
